A KEGG organism pathway
Organism: Planktothrix pseudagardhii (Prokaryotes > Bacteria > Cyanobacteriota > Planktothrix)
The steps and any description are KEGG's general ones. This genome's genes are matched to them by orthology.

[Reaction sequence 1]
1) Pyruvate => (S)-2-Acetolactate. (S)-2-Acetolactate + CO2 <=> 2 Pyruvate (R00226, EC 2.2.1.6). Catalysed by acetolactate synthase I/II/III large subunit: alsS (NO713_00494), ilvY (NO713_04137), ilvB (NO713_05618); acetolactate synthase I/III small subunit: ilvH (NO713_03657).
2) (S)-2-Acetolactate <=> 3-Hydroxy-3-methyl-2-oxobutanoic acid (R05071, EC 1.1.1.86). Catalysed by ketol-acid reductoisomerase: ilvC (NO713_02262).
3) 3-Hydroxy-3-methyl-2-oxobutanoic acid => (R)-2,3-Dihydroxy-3-methylbutanoate. (R)-2,3-Dihydroxy-3-methylbutanoate + NADP+ <=> 3-Hydroxy-3-methyl-2-oxobutanoic acid + NADPH + H+ (R04440, EC 1.1.1.86). Catalysed by ketol-acid reductoisomerase: ilvC.
- Alternative to steps 2-3: (S)-2-Acetolactate => (R)-2,3-Dihydroxy-3-methylbutanoate. (R)-2,3-Dihydroxy-3-methylbutanoate + NADP+ <=> (S)-2-Acetolactate + NADPH + H+ (R04439, EC 1.1.1.86). Catalysed by ketol-acid reductoisomerase: ilvC.
4) (R)-2,3-Dihydroxy-3-methylbutanoate => 3-Methyl-2-oxobutanoic acid. (R)-2,3-Dihydroxy-3-methylbutanoate <=> 3-Methyl-2-oxobutanoic acid + H2O (R04441, EC 4.2.1.9). Catalysed by dihydroxy-acid dehydratase: ilvD (NO713_03361).
5) 3-Methyl-2-oxobutanoic acid <=> L-Valine. L-Valine + 2-Oxoglutarate <=> 3-Methyl-2-oxobutanoic acid + L-Glutamate (R01214, EC 2.6.1.42). Catalysed by branched-chain amino acid aminotransferase: ilvE (NO713_01537).
6) New starting compound: 2-Oxobutanoate => (S)-2-Aceto-2-hydroxybutanoate. Pyruvate + 2-Oxobutanoate <=> (S)-2-Aceto-2-hydroxybutanoate + CO2 (R08648, EC 2.2.1.6). Catalysed by acetolactate synthase I/II/III large subunit: alsS, ilvY, ilvB; acetolactate synthase I/III small subunit: ilvH.
7) (S)-2-Aceto-2-hydroxybutanoate <=> (R)-3-Hydroxy-3-methyl-2-oxopentanoate (R05069, EC 1.1.1.86). Catalysed by ketol-acid reductoisomerase: ilvC.
8) (R)-3-Hydroxy-3-methyl-2-oxopentanoate => (R)-2,3-Dihydroxy-3-methylpentanoate. (R)-2,3-Dihydroxy-3-methylpentanoate + NADP+ <=> (R)-3-Hydroxy-3-methyl-2-oxopentanoate + NADPH + H+ (R05068, EC 1.1.1.86). Catalysed by ketol-acid reductoisomerase: ilvC.
9) (R)-2,3-Dihydroxy-3-methylpentanoate => (S)-3-Methyl-2-oxopentanoic acid. (R)-2,3-Dihydroxy-3-methylpentanoate <=> (S)-3-Methyl-2-oxopentanoic acid + H2O (R05070, EC 4.2.1.9). Catalysed by dihydroxy-acid dehydratase: ilvD.
10) (S)-3-Methyl-2-oxopentanoic acid <=> L-Isoleucine. L-Isoleucine + 2-Oxoglutarate <=> (S)-3-Methyl-2-oxopentanoic acid + L-Glutamate (R02199, EC 2.6.1.42). Catalysed by branched-chain amino acid aminotransferase: ilvE.

[Reaction sequence 2]
1) L-Aspartate => 4-Phospho-L-aspartate. ATP + L-Aspartate <=> ADP + 4-Phospho-L-aspartate (R00480, EC 2.7.2.4). Catalysed by aspartate kinase: lysC (NO713_02166).
2) 4-Phospho-L-aspartate => L-Aspartate 4-semialdehyde. L-Aspartate 4-semialdehyde + Orthophosphate + NADP+ <=> 4-Phospho-L-aspartate + NADPH + H+ (R02291, EC 1.2.1.11). Catalysed by aspartate-semialdehyde dehydrogenase: asd (NO713_04951).
3) L-Aspartate 4-semialdehyde => (2S,4S)-4-Hydroxy-2,3,4,5-tetrahydrodipicolinate. L-Aspartate 4-semialdehyde + Pyruvate <=> (2S,4S)-4-Hydroxy-2,3,4,5-tetrahydrodipicolinate + H2O (R10147, EC 4.3.3.7). Catalysed by 4-hydroxy-tetrahydrodipicolinate synthase: dapA (NO713_04952).
4) (2S,4S)-4-Hydroxy-2,3,4,5-tetrahydrodipicolinate => 2,3,4,5-Tetrahydrodipicolinate. 2,3,4,5-Tetrahydrodipicolinate + NAD+ + H2O <=> (2S,4S)-4-Hydroxy-2,3,4,5-tetrahydrodipicolinate + NADH + H+ (R04198, EC 1.17.1.8). Catalysed by 4-hydroxy-tetrahydrodipicolinate reductase: dapB (NO713_01336). Alternatively: 2,3,4,5-Tetrahydrodipicolinate + NADP+ + H2O <=> (2S,4S)-4-Hydroxy-2,3,4,5-tetrahydrodipicolinate + NADPH + H+ (R04199, EC 1.17.1.8). Catalysed by 4-hydroxy-tetrahydrodipicolinate reductase: dapB.
5) 2,3,4,5-Tetrahydrodipicolinate => LL-2,6-Diaminoheptanedioate. LL-2,6-Diaminoheptanedioate + 2-Oxoglutarate <=> 2,3,4,5-Tetrahydrodipicolinate + L-Glutamate + H2O (R07613, EC 2.6.1.83). Catalysed by LL-diaminopimelate aminotransferase: dapL (NO713_02780), dapL1 (NO713_04774).
6) LL-2,6-Diaminoheptanedioate <=> meso-2,6-Diaminoheptanedioate (R02735, EC 5.1.1.7). Catalysed by diaminopimelate epimerase: dapF (NO713_02154).
7) meso-2,6-Diaminoheptanedioate => L-Lysine. meso-2,6-Diaminoheptanedioate <=> L-Lysine + CO2 (R00451, EC 4.1.1.20). Catalysed by diaminopimelate decarboxylase: lysA (NO713_00256).

[Reaction sequence 3]
1) Glycerone phosphate <=> D-Glyceraldehyde 3-phosphate. D-Glyceraldehyde 3-phosphate <=> Glycerone phosphate (R01015, EC 5.3.1.1). Catalysed by triosephosphate isomerase (TIM): tpiA (NO713_00889).
2) D-Glyceraldehyde 3-phosphate <=> 3-Phospho-D-glyceroyl phosphate. D-Glyceraldehyde 3-phosphate + Orthophosphate + NAD+ <=> 3-Phospho-D-glyceroyl phosphate + NADH + H+ (R01061, EC 1.2.1.12, 1.2.1.59). Catalysed by glyceraldehyde 3-phosphate dehydrogenase (phosphorylating): gap1 (NO713_01186); glyceraldehyde-3-phosphate dehydrogenase (NAD(P)+) (phosphorylating): gap2 (NO713_00785). Alternatively: D-Glyceraldehyde 3-phosphate + Orthophosphate + NADP+ <=> 3-Phospho-D-glyceroyl phosphate + NADPH + H+ (R01063, EC 1.2.1.59). Catalysed by glyceraldehyde-3-phosphate dehydrogenase (NAD(P)+) (phosphorylating): gap2.
3) 3-Phospho-D-glyceroyl phosphate <=> 3-Phospho-D-glycerate. ATP + 3-Phospho-D-glycerate <=> ADP + 3-Phospho-D-glyceroyl phosphate (R01512, EC 2.7.2.3). Catalysed by phosphoglycerate kinase: pgk (NO713_05307).
4) 3-Phospho-D-glycerate <=> 2-Phospho-D-glycerate. 2-Phospho-D-glycerate <=> 3-Phospho-D-glycerate (R01518, EC 5.4.2.12). Catalysed by 2,3-bisphosphoglycerate-independent phosphoglycerate mutase: gpmI (NO713_01163).
5) 2-Phospho-D-glycerate <=> Phosphoenolpyruvate. 2-Phospho-D-glycerate <=> Phosphoenolpyruvate + H2O (R00658, EC 4.2.1.11). Catalysed by enolase 1/2/3: eno (NO713_04292).
6) Phosphoenolpyruvate => Pyruvate. ATP + Pyruvate <=> ADP + Phosphoenolpyruvate (R00200, EC 2.7.1.40). Catalysed by pyruvate kinase: pyk1 (NO713_04498), pyk2 (NO713_05456).

[Reaction sequence 4]
1) Chorismate => Anthranilate. Chorismate + Ammonia <=> Anthranilate + Pyruvate + H2O (R00985, EC 4.1.3.27). Catalysed by anthranilate synthase component I: trpE (NO713_04024); anthranilate synthase component II: trpG (NO713_00775). Alternatively: Chorismate + L-Glutamine <=> Anthranilate + Pyruvate + L-Glutamate (R00986, EC 4.1.3.27). Catalysed by anthranilate synthase component I: trpE; anthranilate synthase component II: trpG.
2) Anthranilate => N-(5-Phospho-D-ribosyl)anthranilate. N-(5-Phospho-D-ribosyl)anthranilate + Diphosphate <=> Anthranilate + 5-Phospho-alpha-D-ribose 1-diphosphate (R01073, EC 2.4.2.18). Catalysed by anthranilate phosphoribosyltransferase: trpD (NO713_01238).
3) N-(5-Phospho-D-ribosyl)anthranilate <=> 1-(2-Carboxyphenylamino)-1-deoxy-D-ribulose 5-phosphate (R03509, EC 5.3.1.24). Catalysed by phosphoribosylanthranilate isomerase: trpF (NO713_04105).
4) 1-(2-Carboxyphenylamino)-1-deoxy-D-ribulose 5-phosphate => Indoleglycerol phosphate. 1-(2-Carboxyphenylamino)-1-deoxy-D-ribulose 5-phosphate <=> Indoleglycerol phosphate + CO2 + H2O (R03508, EC 4.1.1.48). Catalysed by indole-3-glycerol phosphate synthase: trpC (NO713_05684).
5) Indoleglycerol phosphate => L-Tryptophan. L-Serine + Indoleglycerol phosphate <=> L-Tryptophan + D-Glyceraldehyde 3-phosphate + H2O (R02722, EC 4.2.1.20). Catalysed by tryptophan synthase alpha chain: trpA (NO713_04854); tryptophan synthase beta chain: trpB1 (NO713_01300).

[Reaction sequence 5]
1) L-Aspartate => 4-Phospho-L-aspartate. Reaction R00480 (lysC), as in step 1 of reaction sequence 2.
2) 4-Phospho-L-aspartate => L-Aspartate 4-semialdehyde. Reaction R02291 (asd), as in step 2 of reaction sequence 2.
3) L-Aspartate 4-semialdehyde => L-Homoserine. L-Homoserine + NAD+ <=> L-Aspartate 4-semialdehyde + NADH + H+ (R01773, EC 1.1.1.3). Catalysed by homoserine dehydrogenase: hom (NO713_02156). Alternatively: L-Homoserine + NADP+ <=> L-Aspartate 4-semialdehyde + NADPH + H+ (R01775, EC 1.1.1.3). Catalysed by homoserine dehydrogenase: hom.
4) L-Homoserine => O-Phospho-L-homoserine. ATP + L-Homoserine <=> ADP + O-Phospho-L-homoserine (R01771, EC 2.7.1.39). Catalysed by homoserine kinase: thrB (NO713_04609).
5) O-Phospho-L-homoserine => L-Threonine. O-Phospho-L-homoserine + H2O <=> L-Threonine + Orthophosphate (R01466, EC 4.2.3.1). Catalysed by threonine synthase: thrC (NO713_04818), thrC (NO713_04956).

[Reaction sequence 6]
1) L-Glutamate => N-Acetyl-L-glutamate. Acetyl-CoA + L-Glutamate <=> CoA + N-Acetyl-L-glutamate (R00259, EC 2.3.1.1). Catalysed by amino-acid N-acetyltransferase: NO713_00129; glutamate N-acetyltransferase / amino-acid N-acetyltransferase: argJ1 (NO713_05255).
2) N-Acetyl-L-glutamate => N-Acetyl-L-glutamate 5-phosphate. ATP + N-Acetyl-L-glutamate <=> ADP + N-Acetyl-L-glutamate 5-phosphate (R02649, EC 2.7.2.8). Catalysed by acetylglutamate kinase: argB (NO713_03662).
3) N-Acetyl-L-glutamate 5-phosphate => N-Acetyl-L-glutamate 5-semialdehyde. N-Acetyl-L-glutamate 5-semialdehyde + Orthophosphate + NADP+ <=> N-Acetyl-L-glutamate 5-phosphate + NADPH + H+ (R03443, EC 1.2.1.38). Catalysed by N-acetyl-gamma-glutamyl-phosphate reductase: argC (NO713_00770).
4) N-Acetyl-L-glutamate 5-semialdehyde => N-Acetylornithine. N-Acetylornithine + 2-Oxoglutarate <=> N-Acetyl-L-glutamate 5-semialdehyde + L-Glutamate (R02283, EC 2.6.1.11). Catalysed by acetylornithine/N-succinyldiaminopimelate aminotransferase: argD (NO713_00856).
5) N-Acetylornithine => L-Ornithine. N-Acetylornithine + L-Glutamate <=> L-Ornithine + N-Acetyl-L-glutamate (R02282, EC 2.3.1.35). Catalysed by glutamate N-acetyltransferase / amino-acid N-acetyltransferase: argJ1.

[Reaction sequence 7]
1) D-Fructose 6-phosphate + D-Glyceraldehyde 3-phosphate <=> D-Erythrose 4-phosphate + D-Xylulose 5-phosphate (R01067, EC 2.2.1.1). Catalysed by transketolase: tkt (NO713_01673).
2) D-Erythrose 4-phosphate + D-Fructose 6-phosphate <=> Sedoheptulose 7-phosphate + D-Glyceraldehyde 3-phosphate. Sedoheptulose 7-phosphate + D-Glyceraldehyde 3-phosphate <=> D-Erythrose 4-phosphate + D-Fructose 6-phosphate (R08575, EC 2.2.1.2). Catalysed by transaldolase: tal (NO713_01179), tal (NO713_01851), tal (NO713_05559).
3) Sedoheptulose 7-phosphate + D-Glyceraldehyde 3-phosphate <=> D-Ribose 5-phosphate + D-Xylulose 5-phosphate (R01641, EC 2.2.1.1). Catalysed by transketolase: tkt.
4) D-Xylulose 5-phosphate <=> D-Ribulose 5-phosphate. D-Ribulose 5-phosphate <=> D-Xylulose 5-phosphate (R01529, EC 5.1.3.1). Catalysed by ribulose-phosphate 3-epimerase: rpe (NO713_02098).
5) D-Ribulose 5-phosphate <=> D-Ribose 5-phosphate. D-Ribose 5-phosphate <=> D-Ribulose 5-phosphate (R01056, EC 5.3.1.6). Catalysed by ribose 5-phosphate isomerase A: rpiA (NO713_02445).

[Reaction sequence 8]
1) Oxaloacetate + Acetyl-CoA => Citrate. Citrate + CoA <=> Acetyl-CoA + H2O + Oxaloacetate (R00351, EC 2.3.3.5). Catalysed by 2-methylcitrate synthase: gltA (NO713_04696).
2) Citrate => Isocitrate. Citrate <=> cis-Aconitate + H2O (R01325, EC 4.2.1.3). Catalysed by aconitate hydratase 2 / 2-methylisocitrate dehydratase: acnB (NO713_04666). Then: Isocitrate <=> cis-Aconitate + H2O (R01900, EC 4.2.1.3). Catalysed by aconitate hydratase 2 / 2-methylisocitrate dehydratase: acnB. Alternatively: Citrate <=> Isocitrate (R01324, EC 4.2.1.3). Catalysed by aconitate hydratase 2 / 2-methylisocitrate dehydratase: acnB.
3) Isocitrate => 2-Oxoglutarate. Isocitrate + NADP+ <=> Oxalosuccinate + NADPH + H+ (R01899, EC 1.1.1.42). Catalysed by isocitrate dehydrogenase: icd (NO713_03351). Then: Oxalosuccinate <=> 2-Oxoglutarate + CO2 (R00268, EC 1.1.1.42). Catalysed by isocitrate dehydrogenase: icd. Alternatively: Isocitrate + NADP+ <=> 2-Oxoglutarate + CO2 + NADPH + H+ (R00267, EC 1.1.1.42). Catalysed by isocitrate dehydrogenase: icd.

[Reaction sequence 9]
1) L-Glutamate => L-Glutamyl 5-phosphate. ATP + L-Glutamate <=> ADP + L-Glutamyl 5-phosphate (R00239, EC 2.7.2.11). Catalysed by glutamate 5-kinase: proB (NO713_01876).
2) L-Glutamyl 5-phosphate => L-Glutamate 5-semialdehyde. L-Glutamate 5-semialdehyde + Orthophosphate + NADP+ <=> L-Glutamyl 5-phosphate + NADPH + H+ (R03313, EC 1.2.1.41). Catalysed by glutamate-5-semialdehyde dehydrogenase: proA (NO713_01887), proA2 (NO713_03227).
3) L-Glutamate 5-semialdehyde => (S)-1-Pyrroline-5-carboxylate. L-Glutamate 5-semialdehyde <=> (S)-1-Pyrroline-5-carboxylate + H2O (R03314). Non-enzymatic.
4) (S)-1-Pyrroline-5-carboxylate => L-Proline. L-Proline + NADP+ <=> (S)-1-Pyrroline-5-carboxylate + NADPH + H+ (R01251, EC 1.5.1.2). Catalysed by pyrroline-5-carboxylate reductase: proC (NO713_02083).

[Reaction sequence 10]
1) Carbamoyl phosphate + L-Ornithine => L-Citrulline. Carbamoyl phosphate + L-Ornithine <=> Orthophosphate + L-Citrulline (R01398, EC 2.1.3.3). Catalysed by ornithine carbamoyltransferase: argF (NO713_02735).
2) L-Citrulline + L-Aspartate => N-(L-Arginino)succinate. ATP + L-Citrulline + L-Aspartate <=> AMP + Diphosphate + N-(L-Arginino)succinate (R01954, EC 6.3.4.5). Catalysed by argininosuccinate synthase: argG (NO713_01765).
3) N-(L-Arginino)succinate => L-Arginine + Fumarate. N-(L-Arginino)succinate <=> Fumarate + L-Arginine (R01086, EC 4.3.2.1). Catalysed by argininosuccinate lyase: argH (NO713_00455).

[Reaction sequence 11]
1) L-Serine => O-Acetyl-L-serine. L-Serine + Acetyl-CoA <=> O-Acetyl-L-serine + CoA (R00586, EC 2.3.1.30). Catalysed by serine O-acetyltransferase: cysE (NO713_01176), cysE (NO713_02565), cysE (NO713_02602).
2) O-Acetyl-L-serine + Hydrogen sulfide => L-Cysteine. O-Acetyl-L-serine + Hydrogen sulfide <=> L-Cysteine + Acetate (R00897, EC 2.5.1.47). Catalysed by cysteine synthase: cys-17 (NO713_05398), cysK (NO713_05687).

[Reaction sequence 12 (genes listed for only part of it)]
1) 5-Phospho-alpha-D-ribose 1-diphosphate => 1-(5-Phospho-D-ribosyl)-ATP. 1-(5-Phospho-D-ribosyl)-ATP + Diphosphate <=> ATP + 5-Phospho-alpha-D-ribose 1-diphosphate (R01071, EC 2.4.2.17). Catalysed by ATP phosphoribosyltransferase: hisG (NO713_03881); ATP phosphoribosyltransferase regulatory subunit: hisZ (NO713_02174).
2) 1-(5-Phospho-D-ribosyl)-ATP => Phosphoribosyl-AMP. 1-(5-Phospho-D-ribosyl)-ATP + H2O <=> Phosphoribosyl-AMP + Diphosphate (R04035, EC 3.6.1.31). Catalysed by phosphoribosyl-AMP cyclohydrolase / phosphoribosyl-ATP pyrophosphohydrolase: hisI (NO713_00705).
3) Phosphoribosyl-AMP => 5-(5-Phospho-D-ribosylaminoformimino)-1-(5-phosphoribosyl)-imidazole-4-carboxamide. Phosphoribosyl-AMP + H2O <=> 5-(5-Phospho-D-ribosylaminoformimino)-1-(5-phosphoribosyl)-imidazole-4-carboxamide (R04037, EC 3.5.4.19). Catalysed by phosphoribosyl-AMP cyclohydrolase: hisI (NO713_04026); phosphoribosyl-AMP cyclohydrolase / phosphoribosyl-ATP pyrophosphohydrolase: hisI.
4) 5-(5-Phospho-D-ribosylaminoformimino)-1-(5-phosphoribosyl)-imidazole-4-carboxamide <=> N-(5'-Phospho-D-1'-ribulosylformimino)-5-amino-1-(5''-phospho-D-ribosyl)-4-imidazolecarboxamide (R04640, EC 5.3.1.16). Catalysed by phosphoribosylformimino-5-aminoimidazole carboxamide ribotide isomerase: hisA (NO713_05058).
5) N-(5'-Phospho-D-1'-ribulosylformimino)-5-amino-1-(5''-phospho-D-ribosyl)-4-imidazolecarboxamide => D-erythro-1-(Imidazol-4-yl)glycerol 3-phosphate. N-(5'-Phospho-D-1'-ribulosylformimino)-5-amino-1-(5''-phospho-D-ribosyl)-4-imidazolecarboxamide + L-Glutamine <=> D-erythro-1-(Imidazol-4-yl)glycerol 3-phosphate + 1-(5'-Phosphoribosyl)-5-amino-4-imidazolecarboxamide + L-Glutamate (R04558, EC 4.3.2.10). Catalysed by imidazole glycerol-phosphate synthase subunit HisF: hisF (NO713_05216); imidazole glycerol-phosphate synthase subunit HisH: hisH (NO713_01338).
6) D-erythro-1-(Imidazol-4-yl)glycerol 3-phosphate => 3-(Imidazol-4-yl)-2-oxopropyl phosphate. D-erythro-1-(Imidazol-4-yl)glycerol 3-phosphate <=> 3-(Imidazol-4-yl)-2-oxopropyl phosphate + H2O (R03457, EC 4.2.1.19). Catalysed by imidazoleglycerol-phosphate dehydratase: hisB (NO713_05422).
7) 3-(Imidazol-4-yl)-2-oxopropyl phosphate => L-Histidinol phosphate. L-Histidinol phosphate + 2-Oxoglutarate <=> 3-(Imidazol-4-yl)-2-oxopropyl phosphate + L-Glutamate (R03243, EC 2.6.1.9). Catalysed by histidinol-phosphate aminotransferase: hisC (NO713_00332).
8) L-Histidinol phosphate => L-Histidinol. Reaction R03013. No gene is listed for this step.
9) L-Histidinol => L-Histidinal. L-Histidinol + NAD+ <=> L-Histidinal + NADH + H+ (R03012, EC 1.1.1.23). Catalysed by histidinol dehydrogenase: hisD2 (NO713_04422).
10) L-Histidinal => L-Histidine. L-Histidinal + H2O + NAD+ <=> L-Histidine + NADH + H+ (R01163, EC 1.1.1.23). Catalysed by histidinol dehydrogenase: hisD2.

[Reaction sequence 13 (genes listed for only part of it)]
1) L-Aspartate => 4-Phospho-L-aspartate. Reaction R00480 (lysC), as in step 1 of reaction sequence 2.
2) 4-Phospho-L-aspartate => L-Aspartate 4-semialdehyde. Reaction R02291 (asd), as in step 2 of reaction sequence 2.
3) L-Aspartate 4-semialdehyde => L-Homoserine. Reaction R01773 (hom), as in step 3 of reaction sequence 5. Alternatively: Reaction R01775 (hom), as in step 3 of reaction sequence 5.
4) L-Homoserine => O-Succinyl-L-homoserine. Succinyl-CoA + L-Homoserine <=> CoA + O-Succinyl-L-homoserine (R01777, EC 2.3.1.46). Catalysed by homoserine O-acetyltransferase/O-succinyltransferase: metXA (NO713_00274).
5) O-Succinyl-L-homoserine => L-Cystathionine. Reaction R03260. No gene is listed for this step.
6) From the product of step 3: L-Homoserine => O-Phospho-L-homoserine. Reaction R01771 (thrB), as in step 4 of reaction sequence 5.
7) O-Phospho-L-homoserine => L-Cystathionine. Reaction R13363. No gene is listed for this step.
8) L-Cystathionine => L-Homocysteine. Reaction R01286. No gene is listed for this step.
9) L-Homocysteine => L-Methionine. 5-Methyltetrahydrofolate + L-Homocysteine <=> Tetrahydrofolate + L-Methionine (R00946, EC 2.1.1.13). Catalysed by 5-methyltetrahydrofolate--homocysteine methyltransferase: metH (NO713_02347).

[Reaction sequence 14 (genes listed for only part of it)]
1) Phosphoenolpyruvate + D-Erythrose 4-phosphate => 2-Dehydro-3-deoxy-D-arabino-heptonate 7-phosphate. Phosphoenolpyruvate + D-Erythrose 4-phosphate + H2O <=> 2-Dehydro-3-deoxy-D-arabino-heptonate 7-phosphate + Orthophosphate (R01826, EC 2.5.1.54). Catalysed by 3-deoxy-7-phosphoheptulonate synthase: aroF (NO713_01234), aroA (NO713_01524).
2) 2-Dehydro-3-deoxy-D-arabino-heptonate 7-phosphate => 3-Dehydroquinate. 2-Dehydro-3-deoxy-D-arabino-heptonate 7-phosphate <=> 3-Dehydroquinate + Orthophosphate (R03083, EC 4.2.3.4). Catalysed by 3-dehydroquinate synthase: aroB (NO713_00407).
3) 3-Dehydroquinate => 3-Dehydroshikimate. 3-Dehydroquinate <=> 3-Dehydroshikimate + H2O (R03084, EC 4.2.1.10). Catalysed by 3-dehydroquinate dehydratase II: aroQ (NO713_02010).
4) 3-Dehydroshikimate => Shikimate. Reaction R02413. No gene is listed for this step.
5) Shikimate => Shikimate 3-phosphate. ATP + Shikimate <=> ADP + Shikimate 3-phosphate (R02412, EC 2.7.1.71). Catalysed by shikimate kinase: aroK (NO713_02351).
6) Shikimate 3-phosphate => 5-O-(1-Carboxyvinyl)-3-phosphoshikimate. Phosphoenolpyruvate + Shikimate 3-phosphate <=> Orthophosphate + 5-O-(1-Carboxyvinyl)-3-phosphoshikimate (R03460, EC 2.5.1.19). Catalysed by 3-phosphoshikimate 1-carboxyvinyltransferase: aroA (NO713_00910).
7) 5-O-(1-Carboxyvinyl)-3-phosphoshikimate => Chorismate. 5-O-(1-Carboxyvinyl)-3-phosphoshikimate <=> Chorismate + Orthophosphate (R01714, EC 4.2.3.5). Catalysed by chorismate synthase: aroC (NO713_02299).

[Reaction sequence 15]
1) Chorismate <=> Prephenate (R01715, EC 5.4.99.5). Catalysed by chorismate mutase: aroH (NO713_03834).
2) Prephenate => Phenylpyruvate. Prephenate <=> Phenylpyruvate + H2O + CO2 (R01373, EC 4.2.1.51). Catalysed by prephenate dehydratase: pheA (NO713_03110).
3) Phenylpyruvate => L-Phenylalanine. L-Phenylalanine + 2-Oxoglutarate <=> Phenylpyruvate + L-Glutamate (R00694, EC 2.6.1.1, 2.6.1.9). Catalysed by aspartate aminotransferase: aspC (NO713_01390); histidinol-phosphate aminotransferase: hisC.

[Reaction sequence 16 (genes listed for only part of it)]
1) Pyruvate => (R)-2-Methylmalate. Reaction R07399. No gene is listed for this step.
2) (R)-2-Methylmalate => 2-Methylmaleate. (R)-2-Methylmalate <=> 2-Methylmaleate + H2O (R03896, EC 4.2.1.35). Catalysed by 3-isopropylmalate/(R)-2-methylmalate dehydratase large subunit: leuC (NO713_05078); 3-isopropylmalate/(R)-2-methylmalate dehydratase small subunit: leuD (NO713_05079).
3) 2-Methylmaleate => D-erythro-3-Methylmalate. 2-Methylmaleate + H2O <=> D-erythro-3-Methylmalate (R03898, EC 4.2.1.35). Catalysed by 3-isopropylmalate/(R)-2-methylmalate dehydratase large subunit: leuC; 3-isopropylmalate/(R)-2-methylmalate dehydratase small subunit: leuD.
4) D-erythro-3-Methylmalate => 2-Oxobutanoate. 2-Oxobutanoate + CO2 + NADH + H+ <=> D-erythro-3-Methylmalate + NAD+ (R00994, EC 1.1.1.85). Catalysed by 3-isopropylmalate dehydrogenase: leuB (NO713_04243).

[Reaction sequence 17 (genes listed for only part of it)]
1) D-Ribulose 5-phosphate + Formaldehyde <=> D-arabino-Hex-3-ulose 6-phosphate. Reaction R05338. No gene is listed for this step.
2) D-arabino-Hex-3-ulose 6-phosphate <=> D-Fructose 6-phosphate. Reaction R05339. No gene is listed for this step.
3) D-Fructose 6-phosphate <=> D-Fructose 1,6-bisphosphate. ATP + D-Fructose 6-phosphate <=> ADP + D-Fructose 1,6-bisphosphate (R00756, EC 2.7.1.11). Catalysed by ATP-dependent phosphofructokinase / diphosphate-dependent phosphofructokinase: pfkA2 (NO713_01185), pfkA1 (NO713_01762).
4) D-Fructose 1,6-bisphosphate <=> D-Glyceraldehyde 3-phosphate. D-Fructose 1,6-bisphosphate <=> Glycerone phosphate + D-Glyceraldehyde 3-phosphate (R01068, EC 4.1.2.13). Catalysed by fructose-bisphosphate aldolase, class II: fbaA (NO713_01905).

[Further reactions]
- N-Succinyl-2-L-amino-6-oxoheptanedioate => N-Succinyl-LL-2,6-diaminoheptanedioate. N-Succinyl-LL-2,6-diaminoheptanedioate + 2-Oxoglutarate <=> N-Succinyl-2-L-amino-6-oxoheptanedioate + L-Glutamate (R04475, EC 2.6.1.17). Catalysed by acetylornithine/N-succinyldiaminopimelate aminotransferase: argD.
- L-Threonine => 2-Oxobutanoate. L-Threonine <=> 2-Oxobutanoate + Ammonia (R00996, EC 4.3.1.19). Catalysed by threonine dehydratase: ilvA (NO713_04241).
- L-Methionine => S-Adenosyl-L-methionine. Orthophosphate + Diphosphate + S-Adenosyl-L-methionine <=> ATP + L-Methionine + H2O (R00177, EC 2.5.1.6). Catalysed by S-adenosylmethionine synthetase: metK (NO713_01249).
- 3-Phospho-D-glycerate <=> 3-Phosphonooxypyruvate. 3-Phospho-D-glycerate + NAD+ <=> 3-Phosphonooxypyruvate + NADH + H+ (R01513, EC 1.1.1.95). Catalysed by D-3-phosphoglycerate dehydrogenase / 2-oxoglutarate reductase: serA (NO713_00371).
- 3-(4-Hydroxyphenyl)pyruvate => L-Tyrosine. L-Tyrosine + 2-Oxoglutarate <=> 3-(4-Hydroxyphenyl)pyruvate + L-Glutamate (R00734, EC 2.6.1.1, 2.6.1.9). Catalysed by aspartate aminotransferase: aspC; histidinol-phosphate aminotransferase: hisC.
- L-Arogenate => L-Phenylalanine. L-Arogenate <=> L-Phenylalanine + H2O + CO2 (R00691, EC 4.2.1.51). Catalysed by prephenate dehydratase: pheA.
- D-Ribose 5-phosphate => 5-Phospho-alpha-D-ribose 1-diphosphate. ATP + D-Ribose 5-phosphate <=> AMP + 5-Phospho-alpha-D-ribose 1-diphosphate (R01049, EC 2.7.6.1). Catalysed by ribose-phosphate pyrophosphokinase: prs (NO713_00793).
- 3-Methyl-2-oxobutanoic acid => alpha-Isopropylmalate. alpha-Isopropylmalate + CoA <=> Acetyl-CoA + 3-Methyl-2-oxobutanoic acid + H2O (R01213, EC 2.3.3.13). Catalysed by 2-isopropylmalate synthase: leuA (NO713_00635), cimA (NO713_04136).
- alpha-Isopropylmalate => (2R,3S)-3-Isopropylmalate. (2R,3S)-3-Isopropylmalate <=> alpha-Isopropylmalate (R10170, EC 4.2.1.33). Catalysed by 3-isopropylmalate/(R)-2-methylmalate dehydratase large subunit: leuC; 3-isopropylmalate/(R)-2-methylmalate dehydratase small subunit: leuD.
- (2R,3S)-3-Isopropylmalate => 4-Methyl-2-oxopentanoate. (2R,3S)-3-Isopropylmalate + NAD+ <=> 4-Methyl-2-oxopentanoate + CO2 + NADH + H+ (R10052, EC 1.1.1.85). Catalysed by 3-isopropylmalate dehydrogenase: leuB.
- L-Aspartate <=> Oxaloacetate. L-Aspartate + 2-Oxoglutarate <=> Oxaloacetate + L-Glutamate (R00355, EC 2.6.1.1). Catalysed by aspartate aminotransferase: aspC.
- L-Glutamate => L-Glutamine. ATP + L-Glutamate + Ammonia <=> ADP + Orthophosphate + L-Glutamine (R00253, EC 6.3.1.2). Catalysed by glutamine synthetase: glnA (NO713_01443).
- L-Glutamine => L-Glutamate. 2 L-Glutamate + NADP+ <=> L-Glutamine + 2-Oxoglutarate + NADPH + H+ (R00114, EC 1.4.1.13). Catalysed by glutamate synthase (NADPH) small chain: NO713_05329.
- Glycine <=> L-Serine. 5,10-Methylenetetrahydrofolate + Glycine + H2O <=> Tetrahydrofolate + L-Serine (R00945, EC 2.1.2.1). Catalysed by glycine hydroxymethyltransferase: glyA (NO713_02006).
- L-Serine => Pyruvate. L-Serine <=> Pyruvate + Ammonia (R00220, EC 4.3.1.19). Catalysed by threonine dehydratase: ilvA.
- (S)-1-Pyrroline-5-carboxylate => L-Proline. L-Proline + NAD+ <=> (S)-1-Pyrroline-5-carboxylate + NADH + H+ (R01248, EC 1.5.1.2). Catalysed by pyrroline-5-carboxylate reductase: proC.
- O-Phospho-L-serine => L-Cysteine. O-Phospho-L-serine + Hydrogen sulfide <=> L-Cysteine + Orthophosphate (R07274, EC 2.5.1.47). Catalysed by cysteine synthase: cys-17, cysK.
- L-Histidinol => L-Histidine. L-Histidinol + 2 NAD+ + H2O <=> L-Histidine + 2 NADH + 2 H+ (R01158, EC 1.1.1.23). Catalysed by histidinol dehydrogenase: hisD2.
- L-Leucine <=> 4-Methyl-2-oxopentanoate. L-Leucine + 2-Oxoglutarate <=> 4-Methyl-2-oxopentanoate + L-Glutamate (R01090, EC 2.6.1.42). Catalysed by branched-chain amino acid aminotransferase: ilvE.

The pathway described above: Biosynthesis of amino acids - Planktothrix pseudagardhii
KEGG pathway ppsu01230
Class: Pathway map

This map presents a modular architecture of the biosynthesis pathways of twenty amino acids, which may be viewed as consisting of the core part and its extensions. The core part is the KEGG module for conversion of three-carbon compounds from glyceraldehyde-3P to pyruvate, together with the pathways around serine and glycine. This KEGG module is the most conserved one in the KEGG MODULE database and is found in almost all the completely sequenced genomes. The extensions are the pathways containing the reaction modules RM001, RM033, RM032, and RM002 for biosynthesis of branched-chain amino acids (left) and basic amino acids (bottom), and the pathways for biosynthesis of histidine and aromatic amino acids (top right). It is interesting to note that the so-called essential amino acids that cannot be synthesized in human and other organisms generally appear in these extensions. Furthermore, the bottom extension of basic amino acids appears to be most divergent containing multiple pathways for lysine biosynthesis and multiple gene sets for arginine biosynthesis.

[Modules complete in this genome]
- Lysine biosynthesis, DAP aminotransferase pathway, aspartate => lysine (M00527)
- Valine/isoleucine biosynthesis, pyruvate => valine / 2-oxobutanoate => isoleucine (M00019)
- Cysteine biosynthesis, serine => cysteine (M00021)
- Tryptophan biosynthesis, chorismate => tryptophan (M00023)
- Ornithine biosynthesis, glutamate => ornithine (M00028)
- Citrate cycle, first carbon oxidation, oxaloacetate => 2-oxoglutarate (M00010)
- Glycolysis, core module involving three-carbon compounds (M00002)
- PRPP biosynthesis, ribose-5P => PRPP (M00005)
- Pentose phosphate pathway, non-oxidative phase, fructose-6P => ribose-5P (M00007)
- Proline biosynthesis, glutamate => proline (M00015)
- Threonine biosynthesis, aspartate => homoserine => threonine (M00018)
- Isoleucine biosynthesis, threonine => 2-oxobutanoate => isoleucine (M00570)
- Leucine biosynthesis, 2-oxoisovalerate => 2-oxoisocaproate (M00432)
- Arginine biosynthesis, ornithine => arginine (M00844)
